Beta oxidation of unsaturated fatty acids (n-9) (mitochondrial) in Homo sapiens
Subsystem of ecModel_batch (SysBioChalmers/EnzymeConstrained_humanModels), a genome-scale metabolic model of Homo sapiens. It holds 43 reactions and 13 genes.

- (13Z)-docosenoyl-CoA + FAD -> pmet_HMR_3218 in the mitochondria. (arm), encoded by ACADVL or ACADM or ACAD9.
- 6.825e-06 prot_P49748 [extracellular] + pmet_HMR_3218 [mitochondria] -> FADH2 [mitochondria] + trans,cis-2,13-docosadienoyl-CoA [mitochondria]. (No1), encoded by ACADVL.
- H2O [mitochondria] + trans,cis-2,13-docosadienoyl-CoA [mitochondria] + 4.9017e-08 prot_P30084 [extracellular] + 4.9017e-08 prot_P40939 [extracellular] + 4.9017e-08 prot_Q08426 [extracellular] -> 3(S)-hydroxy-13-cis-docosenoyl-CoA [mitochondria]. (No1), encoded by HADHA and EHHADH and ECHS1.
- 3(S)-hydroxy-13-cis-docosenoyl-CoA [mitochondria] + NAD+ [mitochondria] + 1.5288e-07 prot_P40939 [extracellular] + 1.5288e-07 prot_Q16836 [extracellular] + 1.5288e-07 prot_Q99714 [extracellular] -> 3-oxo-13cis-docosenoyl-CoA [mitochondria] + H+ [mitochondria] + NADH [mitochondria]. (No1), encoded by HSD17B10 and HADHA and HADH.
- 3-oxo-13cis-docosenoyl-CoA [mitochondria] + CoA [mitochondria] + 1.8769e-05 prot_P40939 [extracellular] + 1.8769e-05 prot_P42765 [extracellular] + 1.8769e-05 prot_P55084 [extracellular] -> (11Z)-eicosenoyl-CoA [mitochondria] + acetyl-CoA [mitochondria]. (No1), encoded by HADHA and HADHB and ACAA2.
- (11Z)-eicosenoyl-CoA + FAD -> pmet_HMR_3222 in the mitochondria. (arm), encoded by ACADVL or ACADM or ACAD9.
- 6.825e-06 prot_P49748 [extracellular] + pmet_HMR_3222 [mitochondria] -> FADH2 [mitochondria] + trans,cis-2,11-eicosadienoyl-CoA [mitochondria]. (No1), encoded by ACADVL.
- H2O [mitochondria] + trans,cis-2,11-eicosadienoyl-CoA [mitochondria] + 4.9017e-08 prot_P30084 [extracellular] + 4.9017e-08 prot_P40939 [extracellular] + 4.9017e-08 prot_Q08426 [extracellular] -> 3(S)-hydroxy-11-cis-eicosenoyl-CoA [mitochondria]. (No1), encoded by HADHA and EHHADH and ECHS1.
- 3(S)-hydroxy-11-cis-eicosenoyl-CoA [mitochondria] + NAD+ [mitochondria] + 1.5288e-07 prot_P40939 [extracellular] + 1.5288e-07 prot_Q16836 [extracellular] + 1.5288e-07 prot_Q99714 [extracellular] -> 3-oxo-11-cis-eicosenoyl-CoA [mitochondria] + H+ [mitochondria] + NADH [mitochondria]. (No1), encoded by HSD17B10 and HADHA and HADH.
- 3-oxo-11-cis-eicosenoyl-CoA [mitochondria] + CoA [mitochondria] + 1.8769e-05 prot_P40939 [extracellular] + 1.8769e-05 prot_P42765 [extracellular] + 1.8769e-05 prot_P55084 [extracellular] -> acetyl-CoA [mitochondria] + oleoyl-CoA [mitochondria]. (No1), encoded by HADHA and HADHB and ACAA2.
- FAD + oleoyl-CoA -> pmet_HMR_3226 in the mitochondria. (arm), encoded by ACADVL or ACADM or ACAD9.
- 6.825e-06 prot_P49748 [extracellular] + pmet_HMR_3226 [mitochondria] -> FADH2 [mitochondria] + trans,cis-octadeca-2,9-dienoyl-CoA [mitochondria]. (No1), encoded by ACADVL.
- H2O [mitochondria] + trans,cis-octadeca-2,9-dienoyl-CoA [mitochondria] + 4.9017e-08 prot_P30084 [extracellular] + 4.9017e-08 prot_P40939 [extracellular] + 4.9017e-08 prot_Q08426 [extracellular] -> (S)-3-hydroxyoleyleoyl-CoA [mitochondria]. (No1), encoded by HADHA and EHHADH and ECHS1.
- (S)-3-hydroxyoleyleoyl-CoA [mitochondria] + NAD+ [mitochondria] + 1.5288e-07 prot_P40939 [extracellular] + 1.5288e-07 prot_Q16836 [extracellular] + 1.5288e-07 prot_Q99714 [extracellular] -> 3-oxooleoyl-CoA [mitochondria] + H+ [mitochondria] + NADH [mitochondria]. (No1), encoded by HSD17B10 and HADHA and HADH.
- 3-oxooleoyl-CoA [mitochondria] + CoA [mitochondria] + 1.8769e-05 prot_P40939 [extracellular] + 1.8769e-05 prot_P42765 [extracellular] + 1.8769e-05 prot_P55084 [extracellular] -> 7-hexadecenoyl-CoA [mitochondria] + acetyl-CoA [mitochondria]. (No1), encoded by HADHA and HADHB and ACAA2.
- 7-hexadecenoyl-CoA + FAD -> pmet_HMR_3230 in the mitochondria. (arm), encoded by ACADVL or ACADM or ACAD9.
- 6.825e-06 prot_P49748 [extracellular] + pmet_HMR_3230 [mitochondria] -> FADH2 [mitochondria] + trans,cis-hexadeca-2,7-dienoyl-CoA [mitochondria]. (No1), encoded by ACADVL.
- H2O [mitochondria] + trans,cis-hexadeca-2,7-dienoyl-CoA [mitochondria] + 4.9017e-08 prot_P30084 [extracellular] + 4.9017e-08 prot_P40939 [extracellular] + 4.9017e-08 prot_Q08426 [extracellular] -> (S)-3-hydroxy-7-hexadecenoyl-CoA [mitochondria]. (No1), encoded by HADHA and EHHADH and ECHS1.
- (S)-3-hydroxy-7-hexadecenoyl-CoA [mitochondria] + NAD+ [mitochondria] + 1.5288e-07 prot_P40939 [extracellular] + 1.5288e-07 prot_Q16836 [extracellular] + 1.5288e-07 prot_Q99714 [extracellular] -> 3-oxo-7-hexadecenoyl-CoA [mitochondria] + H+ [mitochondria] + NADH [mitochondria]. (No1), encoded by HSD17B10 and HADHA and HADH.
- 3-oxo-7-hexadecenoyl-CoA [mitochondria] + CoA [mitochondria] + 1.8769e-05 prot_P40939 [extracellular] + 1.8769e-05 prot_P42765 [extracellular] + 1.8769e-05 prot_P55084 [extracellular] -> 5-tetradecenoyl-CoA [mitochondria] + acetyl-CoA [mitochondria]. (No1), encoded by HADHA and HADHB and ACAA2.
- 5-tetradecenoyl-CoA + FAD -> pmet_HMR_3234 in the mitochondria. (arm), encoded by ACADVL or ACADM or ACAD9.
- 6.825e-06 prot_P49748 [extracellular] + pmet_HMR_3234 [mitochondria] -> FADH2 [mitochondria] + trans,cis-myristo-2,5-dienoyl-CoA [mitochondria]. (No1), encoded by ACADVL.
- H2O [mitochondria] + trans,cis-myristo-2,5-dienoyl-CoA [mitochondria] + 4.9017e-08 prot_P30084 [extracellular] + 4.9017e-08 prot_P40939 [extracellular] + 4.9017e-08 prot_Q08426 [extracellular] -> cis-(3S)-hydroxytetradec-5-enoyl-CoA [mitochondria]. (No1), encoded by HADHA and EHHADH and ECHS1.
- cis-(3S)-hydroxytetradec-5-enoyl-CoA [mitochondria] + NAD+ [mitochondria] + 1.5288e-07 prot_P40939 [extracellular] + 1.5288e-07 prot_Q16836 [extracellular] + 1.5288e-07 prot_Q99714 [extracellular] -> 3-oxomyrist-5-enoyl-CoA [mitochondria] + H+ [mitochondria] + NADH [mitochondria]. (No1), encoded by HSD17B10 and HADHA and HADH.
- 3-oxomyrist-5-enoyl-CoA [mitochondria] + CoA [mitochondria] + 1.8769e-05 prot_P40939 [extracellular] + 1.8769e-05 prot_P42765 [extracellular] + 1.8769e-05 prot_P55084 [extracellular] -> (3Z)-dodecenoyl-CoA [mitochondria] + acetyl-CoA [mitochondria]. (No1), encoded by HADHA and HADHB and ACAA2.
- (3Z)-dodecenoyl-CoA -> pmet_HMR_3239_REV in the mitochondria. (reversible) (arm), encoded by ECH1 or ECI1 or ECI2.
- 5.6805e-08 prot_Q13011 [extracellular] + pmet_HMR_3239_REV [mitochondria] -> (2E)-dodecenoyl-CoA [mitochondria]. (reversible) (No1), encoded by ECH1.
- (2E)-dodecenoyl-CoA -> pmet_HMR_3239 in the mitochondria. (arm), encoded by ECH1 or ECI1 or ECI2.
- 5.6805e-08 prot_Q13011 [extracellular] + pmet_HMR_3239 [mitochondria] -> (3Z)-dodecenoyl-CoA [mitochondria]. (No1), encoded by ECH1.
- 1.0175e-05 prot_P42126 [extracellular] + pmet_HMR_3239 [mitochondria] -> (3Z)-dodecenoyl-CoA [mitochondria]. (No2), encoded by ECI1.
- 1.0175e-05 prot_O75521 [extracellular] + pmet_HMR_3239 [mitochondria] -> (3Z)-dodecenoyl-CoA [mitochondria]. (No3), encoded by ECI2.
- 1.0175e-05 prot_P42126 [extracellular] + pmet_HMR_3239_REV [mitochondria] -> (2E)-dodecenoyl-CoA [mitochondria]. (reversible) (No2), encoded by ECI1.
- 1.0175e-05 prot_O75521 [extracellular] + pmet_HMR_3239_REV [mitochondria] -> (2E)-dodecenoyl-CoA [mitochondria]. (reversible) (No3), encoded by ECI2.
- 1.4468e-05 prot_P11310 [extracellular] + pmet_HMR_3234 [mitochondria] -> FADH2 [mitochondria] + trans,cis-myristo-2,5-dienoyl-CoA [mitochondria]. (No2), encoded by ACADM.
- 2.8637e-08 prot_Q9H845 [extracellular] + pmet_HMR_3234 [mitochondria] -> FADH2 [mitochondria] + trans,cis-myristo-2,5-dienoyl-CoA [mitochondria]. (No3), encoded by ACAD9.
- 1.4468e-05 prot_P11310 [extracellular] + pmet_HMR_3230 [mitochondria] -> FADH2 [mitochondria] + trans,cis-hexadeca-2,7-dienoyl-CoA [mitochondria]. (No2), encoded by ACADM.
- 2.8637e-08 prot_Q9H845 [extracellular] + pmet_HMR_3230 [mitochondria] -> FADH2 [mitochondria] + trans,cis-hexadeca-2,7-dienoyl-CoA [mitochondria]. (No3), encoded by ACAD9.
- 1.4468e-05 prot_P11310 [extracellular] + pmet_HMR_3226 [mitochondria] -> FADH2 [mitochondria] + trans,cis-octadeca-2,9-dienoyl-CoA [mitochondria]. (No2), encoded by ACADM.
- 2.8637e-08 prot_Q9H845 [extracellular] + pmet_HMR_3226 [mitochondria] -> FADH2 [mitochondria] + trans,cis-octadeca-2,9-dienoyl-CoA [mitochondria]. (No3), encoded by ACAD9.
- 1.4468e-05 prot_P11310 [extracellular] + pmet_HMR_3222 [mitochondria] -> FADH2 [mitochondria] + trans,cis-2,11-eicosadienoyl-CoA [mitochondria]. (No2), encoded by ACADM.
- 2.8637e-08 prot_Q9H845 [extracellular] + pmet_HMR_3222 [mitochondria] -> FADH2 [mitochondria] + trans,cis-2,11-eicosadienoyl-CoA [mitochondria]. (No3), encoded by ACAD9.
- 1.4468e-05 prot_P11310 [extracellular] + pmet_HMR_3218 [mitochondria] -> FADH2 [mitochondria] + trans,cis-2,13-docosadienoyl-CoA [mitochondria]. (No2), encoded by ACADM.
- 2.8637e-08 prot_Q9H845 [extracellular] + pmet_HMR_3218 [mitochondria] -> FADH2 [mitochondria] + trans,cis-2,13-docosadienoyl-CoA [mitochondria]. (No3), encoded by ACAD9.

Genes: ACADVL, ACADM, ACAD9, HADHA, EHHADH, ECHS1, HSD17B10, HADH, HADHB, ACAA2, ECH1, ECI1, ECI2